# Cardiolipin Biosynthesis CL(18:2(9Z,12Z)/16:1(9Z)/18:2(9Z,12Z)/20:4(5Z,8Z,11Z,14Z)) (SMP0071190, PW072206)

Organism: Mus musculus
Category: Metabolic
Propagated by homology from PW030171

## Description
Cardiolipin (CL) is an important component of the inner mitochondrial membrane where it constitutes about 20% of the total lipid composition. It is essential for the optimal function of numerous enzymes that are involved in mitochondrial energy metabolism (Wikipedia). Cardiolipin biosynthesis occurs mainly in the mitochondria, but there also exists an alternative synthesis route for CDP-diacylglycerol that takes place in the endoplasmic reticulum. This second route may supplement this pathway. All membrane-localized enzymes are coloured dark green in the image. First, dihydroxyacetone phosphate (or glycerone phosphate) from glycolysis is used by the cytosolic enzyme glycerol-3-phosphate dehydrogenase [NAD(+)] to synthesize sn-glycerol 3-phosphate. Second, the mitochondrial outer membrane enzyme glycerol-3-phosphate acyltransferase esterifies an acyl-group to the sn-1 position of sn-glycerol 3-phosphate to form 1-acyl-sn-glycerol 3-phosphate (lysophosphatidic acid or LPA). Third, the enzyme 1-acyl-sn-glycerol-3-phosphate acyltransferase converts LPA into phosphatidic acid (PA or 1,2-diacyl-sn-glycerol 3-phosphate) by esterifying an acyl-group to the sn-2 position of the glycerol backbone. PA is then transferred to the inner mitochondrial membrane to continue cardiolipin synthesis. Fourth, magnesium-dependent phosphatidate cytidylyltransferase catalyzes the conversion of PA into CDP-diacylglycerol. Fifth, CDP-diacylglycerol--glycerol-3-phosphate 3-phosphatidyltransferase synthesizes phosphatidylglycerophosphate (PGP). Sixth, phosphatidylglycerophosphatase and protein-tyrosine phosphatase dephosphorylates PGP to form phosphatidylglycerol (PG). Last, cardiolipin synthase catalyzes the synthesis of cardiolipin by transferring a phosphatidyl group from a second CDP-diacylglycerol to PG. It requires a divalent metal cation cofactor.

## Steps
1. NADH + Dihydroxyacetone phosphate + Hydrogen Ion => NAD + Glycerol 3-phosphate; catalysed by Glycerol-3-phosphate dehydrogenase [NAD(+)], cytoplasmic (Gpd1)
2. Linoleoyl-CoA + Glycerol 3-phosphate => Coenzyme A + LPA(18:2(9Z,12Z)/0:0); catalysed by Glycerol-3-phosphate acyltransferase 1, mitochondrial (Gpam)
3. LPA(18:2(9Z,12Z)/0:0) + Palmitoleyl-CoA => Coenzyme A + PA(18:2(9Z,12Z)/16:1(9Z)); catalysed by 1-acyl-sn-glycerol-3-phosphate acyltransferase epsilon (Agpat5)
4. Transport: PA(18:2(9Z,12Z)/16:1(9Z)) [Mitochondrial Outer Membrane] => PA(18:2(9Z,12Z)/16:1(9Z)) [Mitochondrial Inner Membrane]
5. Cytidine triphosphate + PA(18:2(9Z,12Z)/16:1(9Z)) => CDP-DG(18:2(9Z,12Z)/16:1(9Z)) + Pyrophosphate; catalysed by Phosphatidate cytidylyltransferase 2 (Cds2); EC 2.7.7.41
6. CDP-DG(18:2(9Z,12Z)/16:1(9Z)) + Glycerol 3-phosphate => Cytidine monophosphate + PGP(18:2(9Z,12Z)/16:1(9Z)); catalysed by CDP-diacylglycerol--glycerol-3-phosphate 3-phosphatidyltransferase, mitochondrial (Pgs1); EC 2.7.8.5
7. Water + PGP(18:2(9Z,12Z)/16:1(9Z)) => PG(18:2(9Z,12Z)/16:1(9Z)) + Phosphate; catalysed by Phosphatidylglycerophosphatase and protein-tyrosine phosphatase 1 (Ptpmt1)
8. PG(18:2(9Z,12Z)/16:1(9Z)) + CDP-DG(18:2(9Z,12Z)/20:4(5Z,8Z,11Z,14Z)) => Cytidine monophosphate + CL(18:2(9Z,12Z)/16:1(9Z)/18:2(9Z,12Z)/20:4(5Z,8Z,11Z,14Z)); catalysed by Cardiolipin synthase (CMP-forming) (Crls1)

## Linked pathways
Glycolysis via Dihydroxyacetone phosphate

## Proteins
Glycerol-3-phosphate acyltransferase 1, mitochondrial (Gpam, Q61586); Phosphatidylglycerophosphatase and protein-tyrosine phosphatase 1 (Ptpmt1, Q66GT5); CDP-diacylglycerol--glycerol-3-phosphate 3-phosphatidyltransferase, mitochondrial (Pgs1, Q8BHF7); Phosphatidate cytidylyltransferase 2 (Cds2, Q99L43); 1-acyl-sn-glycerol-3-phosphate acyltransferase epsilon (Agpat5, Q9D1E8); Cardiolipin synthase (CMP-forming) (Crls1, Q80ZM8); Glycerol-3-phosphate dehydrogenase [NAD(+)], cytoplasmic (Gpd1, P13707)

## Metabolites
CDP-DG(18:2(9Z,12Z)/16:1(9Z)); CDP-DG(18:2(9Z,12Z)/20:4(5Z,8Z,11Z,14Z)); CL(18:2(9Z,12Z)/16:1(9Z)/18:2(9Z,12Z)/20:4(5Z,8Z,11Z,14Z)); Coenzyme A; Cytidine monophosphate; Cytidine triphosphate; Dihydroxyacetone phosphate; Glycerol 3-phosphate; Hydrogen Ion; LPA(18:2(9Z,12Z)/0:0); Linoleoyl-CoA; NAD; NADH; PA(18:2(9Z,12Z)/16:1(9Z)); PG(18:2(9Z,12Z)/16:1(9Z)); PGP(18:2(9Z,12Z)/16:1(9Z)); Palmitoleyl-CoA; Phosphate; Pyrophosphate; Water

## References
PMID 22409430